Valine, leucine and isoleucine degradation in Sphingomonas sp. Leaf357
Subsystem of Sphingomonas_sp__Leaf357_SEED_model (roschlec/phdproject), a genome-scale metabolic model of Sphingomonas sp. Leaf357. It holds 24 reactions and 36 genes.
The model file names no subsystems; reactions are grouped by the subsystem or pathway that their identifiers have in BiGG, VMH, KEGG or MetaCyc, so a group may be only a fragment of its pathway.

1. Propanoyl-CoA:carbon-dioxide ligase (ADP-forming), EC 6.4.1.3
   ATP + Propionyl-CoA + H2CO3 => ADP + Phosphate + H+ + D-methylmalonyl-CoA  (cytosol_0)
   Genes: fig|1736350.4.peg.3002 or fig|1736350.4.peg.3012

2. Methylmalonyl CoA epimerase, EC 5.1.99.1
   L-methylmalonyl-CoA <=> D-methylmalonyl-CoA  (cytosol_0)
   Genes: (fig|1736350.4.peg.1106 or fig|1736350.4.peg.3008) or fig|1736350.4.peg.3333

3. (2S,3S)-3-hydroxy-2-methylbutanoyl-CoA:NAD+ oxidoreductase, EC 1.1.1.178, 1.1.1.35
   NAD + 2-methyl-3-hydroxy-butyryl-CoA <=> NADH + H+ + 2-Methylacetoacetyl-CoA  (cytosol_0)
   Genes: ((fig|1736350.4.peg.2047 or fig|1736350.4.peg.198) and unknown gene) or (fig|1736350.4.peg.2047 or fig|1736350.4.peg.198)

4. acetyl CoA propanoyl CoA 2 C acetyltransferase, EC 2.3.1.16, 2.3.1.9
   Acetyl-CoA + Propionyl-CoA <=> CoA + 2-Methylacetoacetyl-CoA  (cytosol_0)
   Genes: fig|1736350.4.peg.1218 or fig|1736350.4.peg.2654 or fig|1736350.4.peg.1318 or fig|1736350.4.peg.3619 or fig|1736350.4.peg.61 or fig|1736350.4.peg.1212 or fig|1736350.4.peg.1045

5. 2 methylpropanoyl CoA enzyme N6 dihydrolipoyllysine S 2 methylpropanoyltransferase, EC 2.3.1.168
   Dihydrolipoamide + Isobutyryl-CoA <=> CoA + S-(2-Methylpropionyl)-dihydrolipoamide  (cytosol_0)
   Genes: fig|1736350.4.peg.1338

6. rxn07431, EC 1.2.4.4
   Lipoamide + 2-Methyl-1-hydroxypropyl-TPP <=> TPP + S-(2-Methylpropionyl)-dihydrolipoamide  (cytosol_0)
   Genes: fig|1736350.4.peg.1339 and fig|1736350.4.peg.1340

7. rxn07434, EC 1.2.4.4
   TPP + H+ + 3MOP => CO2 + 2-Methyl-1-hydroxybutyl-TPP  (cytosol_0)
   Genes: fig|1736350.4.peg.1340 and fig|1736350.4.peg.1339

8. rxn07435, EC 1.2.4.4
   Lipoamide + 2-Methyl-1-hydroxybutyl-TPP <=> TPP + S-(2-Methylbutanoyl)-dihydrolipoamide-E  (cytosol_0)
   Genes: fig|1736350.4.peg.1340 and fig|1736350.4.peg.1339

9. rxn07433, EC 1.2.4.4
   Lipoamide + 3-Methyl-1-hydroxybutyl-TPP <=> TPP + S-(3-Methylbutanoyl)-dihydrolipoamide-E  (cytosol_0)
   Genes: fig|1736350.4.peg.1340 and fig|1736350.4.peg.1339

10. rxn07430, EC 1.2.4.4
   TPP + H+ + 3-Methyl-2-oxobutanoate => CO2 + 2-Methyl-1-hydroxypropyl-TPP  (cytosol_0)
   Genes: fig|1736350.4.peg.1339 and fig|1736350.4.peg.1340

11. rxn07432, EC 1.2.4.4
   TPP + H+ + 4MOP => CO2 + 3-Methyl-1-hydroxybutyl-TPP  (cytosol_0)
   Genes: fig|1736350.4.peg.1340 and fig|1736350.4.peg.1339

12. 3 methylbutanoyl CoA enzyme N6 dihydrolipoyllysine S 3 methylbutanoyltransferase, EC 2.3.1.168
   Dihydrolipoamide + Isovaleryl-CoA <=> CoA + S-(3-Methylbutanoyl)-dihydrolipoamide-E  (cytosol_0)
   Genes: fig|1736350.4.peg.1338

13. S 2 methylbutanoyl CoA enzyme N6 dihydrolipoyllysine S 2 methylbutanoyltransferase, EC 2.3.1.168
   Dihydrolipoamide + 2-Methylbutyryl-CoA <=> CoA + S-(2-Methylbutanoyl)-dihydrolipoamide-E  (cytosol_0)
   Genes: fig|1736350.4.peg.1338

14. L-Isoleucine:2-oxoglutarate aminotransferase, EC 2.6.1.42
   2-Oxoglutarate + L-Isoleucine <=> L-Glutamate + 3MOP  (cytosol_0)
   Genes: fig|1736350.4.peg.3640

15. L-Valine:2-oxoglutarate aminotransferase, EC 2.6.1.42, 2.6.1.6
   2-Oxoglutarate + L-Valine <=> L-Glutamate + 3-Methyl-2-oxobutanoate  (cytosol_0)
   Genes: fig|1736350.4.peg.3640

16. L-Leucine:2-oxoglutarate aminotransferase, EC 2.6.1.42, 2.6.1.6, 2.6.1.67
   2-Oxoglutarate + L-Leucine <=> L-Glutamate + 4MOP  (cytosol_0)
   Genes: fig|1736350.4.peg.3640

17. L-leucine:NAD+ oxidoreductase(deaminating), EC 1.4.1.9
   H2O + NAD + L-Leucine <=> NADH + NH3 + H+ + 4MOP  (cytosol_0)
   Genes: fig|1736350.4.peg.3505

18. L-Valine:NAD+ oxidoreductase(deaminating), EC 1.4.1.-, 1.4.1.23, 1.4.1.9
   H2O + NAD + L-Valine <=> NADH + NH3 + H+ + 3-Methyl-2-oxobutanoate  (cytosol_0)
   Genes: fig|1736350.4.peg.3505

19. (S)-3-Hydroxyisobutyryl-CoA hydro-lyase, EC 4.2.1.17
   H2O + Methacrylyl-CoA <=> (S)-3-Hydroxyisobutyryl-CoA  (cytosol_0)
   Genes: fig|1736350.4.peg.1025 or fig|1736350.4.peg.1315 or fig|1736350.4.peg.1036 or fig|1736350.4.peg.895 or fig|1736350.4.peg.3292 or fig|1736350.4.peg.1607 or fig|1736350.4.peg.1536 or fig|1736350.4.peg.890 or fig|1736350.4.peg.3007 or fig|1736350.4.peg.2047 or fig|1736350.4.peg.963 or fig|1736350.4.peg.1207 or fig|1736350.4.peg.2478

20. (S)-3-Hydroxyisobutyryl-CoA hydrolase, EC 3.1.2.4
   H2O + (S)-3-Hydroxyisobutyryl-CoA => CoA + H+ + 3-Hydroxyisobutyrate  (cytosol_0)
   Genes: fig|1736350.4.peg.1606 or fig|1736350.4.peg.1606

21. (2S,3S)-3-Hydroxy-2-methylbutanoyl-CoA hydro-liase, EC 4.2.1.17
   2-methyl-3-hydroxy-butyryl-CoA <=> H2O + Tiglyl-CoA  (cytosol_0)
   Genes: fig|1736350.4.peg.890 or fig|1736350.4.peg.1536 or fig|1736350.4.peg.2478 or fig|1736350.4.peg.1207 or fig|1736350.4.peg.963 or fig|1736350.4.peg.2047 or fig|1736350.4.peg.3007 or fig|1736350.4.peg.1036 or fig|1736350.4.peg.1025 or fig|1736350.4.peg.1315 or fig|1736350.4.peg.1607 or fig|1736350.4.peg.3292 or fig|1736350.4.peg.895

22. 3-Methylbutanoyl-CoA:(acceptor) 2,3-oxidoreductase, EC 1.3.8.4, 1.3.99.10, 1.3.99.3
   FADH2 + Dimethylacryloyl-CoA => FAD + H+ + Isovaleryl-CoA  (cytosol_0)
   Genes: fig|1736350.4.peg.1238

23. Methylmalonyl CoA CoA carbonylmutase, EC 5.4.99.2
   L-methylmalonyl-CoA <=> Succinyl-CoA  (cytosol_0)
   Genes: fig|1736350.4.peg.3006

24. 3-Methylcrotonoyl-CoA:carbon-dioxide ligase (ADP-forming), EC 6.4.1.4
   ATP + H2CO3 + Dimethylacryloyl-CoA <=> ADP + Phosphate + H+ + 3-Methylglutaconyl-CoA  (cytosol_0)
   Genes: fig|1736350.4.peg.1242 or (fig|1736350.4.peg.1240 and unknown gene)

Genes: fig|1736350.4.peg.1339, fig|1736350.4.peg.1340, fig|1736350.4.peg.1606, fig|1736350.4.peg.3002, fig|1736350.4.peg.3012, fig|1736350.4.peg.2047, fig|1736350.4.peg.198, fig|1736350.4.peg.1338, fig|1736350.4.peg.3640, fig|1736350.4.peg.3505, fig|1736350.4.peg.1025, fig|1736350.4.peg.1315, fig|1736350.4.peg.1036, fig|1736350.4.peg.895, fig|1736350.4.peg.3292, fig|1736350.4.peg.1607, fig|1736350.4.peg.1536, fig|1736350.4.peg.890, fig|1736350.4.peg.3007, fig|1736350.4.peg.963, fig|1736350.4.peg.1207, fig|1736350.4.peg.2478, fig|1736350.4.peg.1106, fig|1736350.4.peg.3008, fig|1736350.4.peg.3333, fig|1736350.4.peg.1238, fig|1736350.4.peg.3006, fig|1736350.4.peg.1242, fig|1736350.4.peg.1240, fig|1736350.4.peg.1218, fig|1736350.4.peg.2654, fig|1736350.4.peg.1318, fig|1736350.4.peg.3619, fig|1736350.4.peg.61, fig|1736350.4.peg.1212, fig|1736350.4.peg.1045